One subsystem of P2_F9 (Mvgnu/glyclact), a genome-scale metabolic model of an organism or community that the file does not name: 24 reactions and 24 genes.
The model file names no subsystems; reactions are grouped by the subsystem or pathway that their identifiers have in BiGG, VMH, KEGG or MetaCyc, so a group may be only a fragment of its pathway.

- 1 2 dihydroxy 3 keto 5 methylthiopentene + O2 => 2-keto-4-methylthiobutyrate + Formate in the cytosol. 1 2 dihydroxy 3 keto 5 methylthiopentene dioxygenase  2 keto 4 methylthiobutyrate, encoded by MMFFGEPD_00336.
- L-Homoserine + Succinyl-CoA => CoA + O-Succinyl-L-homoserine in the cytosol. Homoserine O-succinyltransferase (EC 2.3.1.46), encoded by MMFFGEPD_03201.
- L-Cysteine + O-Succinyl-L-homoserine => L-Cystathionine + H+ + Succinate in the cytosol. O-succinylhomoserine lyase (L-cysteine) (EC 2.5.1.48), encoded by MMFFGEPD_00114 or MMFFGEPD_03200.
- L-Cystathionine + H2O => 2-Oxobutanoate + L-Cysteine + Ammonium in the cytosol. Cystathionine g lyase (EC 4.4.1.1), encoded by MMFFGEPD_03987 or MMFFGEPD_05325.
- L-Cystathionine + H2O => L-Homocysteine + Ammonium + Pyruvate in the cytosol. Cystathionine b-lyase (EC 4.4.1.8), encoded by MMFFGEPD_00113 or MMFFGEPD_02224.
- S-Adenosyl-L-homocysteine + H2O <=> Adenosine + L-Homocysteine in the cytosol. Adenosylhomocysteinase (EC 3.3.1.1), encoded by MMFFGEPD_02496.
- L-Homocysteine + L-Serine => L-Cystathionine + H2O in the cytosol. Cystathionine beta synthase (EC 4.2.1.22), encoded by MMFFGEPD_05326.
- S-Adenosyl-L-methionine + L-Homocysteine => S-Adenosyl-L-homocysteine + H+ + L-Methionine in the cytosol. Homocysteine S-methyltransferase (EC 2.1.1.10), encoded by MMFFGEPD_00465 or MMFFGEPD_03387.
- S-Adenosyl-L-homocysteine + H2O => Adenine + S-Ribosyl-L-homocysteine in the cytosol. S-adenosylhomocysteine nucleosidase (EC 3.2.2.9), encoded by MMFFGEPD_02496 or MMFFGEPD_02729 or MMFFGEPD_05327.
- S-Ribosyl-L-homocysteine => 4,5-dihydroxy-2,3-pentanedione + L-Homocysteine in the cytosol. S-ribosylhomocysteine cleavage enzyme (EC 4.4.1.21), encoded by MMFFGEPD_05525.
- ATP + 4,5-dihydroxy-2,3-pentanedione => ADP + (4S)-4-hydroxy-5-phosphonooxypentane-2,3-dione + H+ in the cytosol. Autoinducer-2 kinase, encoded by MMFFGEPD_01326.
- (4S)-4-hydroxy-5-phosphonooxypentane-2,3-dione => 3-hydroxy-5-phosphonooxypentane-2,4-dione in the cytosol. Phospho-AI-2 isomerase, encoded by MMFFGEPD_01386.
- CoA + 3-hydroxy-5-phosphonooxypentane-2,4-dione => Acetyl-CoA + Dihydroxyacetone phosphate in the cytosol. 3-hydroxy-2,4-pentadione 5-phosphate thiolase, encoded by MMFFGEPD_01328.
- Acetyl-CoA + L-Homoserine => O Acetyl L homoserine + CoA in the cytosol. Homoserine O trans acetylase (EC 2.3.1.31), encoded by MMFFGEPD_03201 or MMFFGEPD_04075.
- O Acetyl L homoserine + Methanethiol => Acetate + H+ + L-Methionine in the cytosol. O acetylhomoserine  thiol  lyase (EC 2.5.1.49), encoded by MMFFGEPD_03200.
- ATP + H2O + L-Methionine => S-Adenosyl-L-methionine + Phosphate + Diphosphate in the cytosol. Methionine adenosyltransferase (EC 2.5.1.6), encoded by MMFFGEPD_05493.
- S-Adenosyl-L-methionine + Cytosine <=> 5-Methylcytosine + S-Adenosyl-L-homocysteine + H+ in the cytosol. Cytosine 5 methyltransferase (EC 2.1.1.37), no gene assigned.
- H2O + L-Methionine => 2-Oxobutanoate + Methanethiol + Ammonium in the cytosol. Methionine g lyase (EC 4.4.1.11), encoded by MMFFGEPD_03987.
- O Acetyl L homoserine + Hydrogen sulfide => Acetate + H+ + L-Homocysteine in the cytosol. O acetylhomoserine  thiol  lyase (EC 2.5.1.49), encoded by MMFFGEPD_03200.
- 5-Methyltetrahydrofolate + L-Homocysteine => H+ + L-Methionine + 5,6,7,8-Tetrahydrofolate in the cytosol. Methionine synthase (EC 2.1.1.13), encoded by MMFFGEPD_00118 or MMFFGEPD_00375.
- Hydrogen sulfide + O-Succinyl-L-homoserine <=> L-Homocysteine + Succinate + H+ in the cytosol. O succinylhomoserine lyase  H2S (EC 2.5.1.-, 2.5.1.48), encoded by MMFFGEPD_00114.
- H2O + O-Succinyl-L-homoserine => 2-Oxobutanoate + H+ + Ammonium + Succinate in the cytosol. O succinylhomoserine lyase  elimination   reversible (EC 2.5.1.48, 4.2.99.9), encoded by MMFFGEPD_00114.
- L-Methionine Sulfoxide + Reduced thioredoxin => H2O + L-Methionine + Oxidized thioredoxin in the cytosol. L-methionine-S-oxide reductase (EC 1.8.4.13, 1.8.4.14), encoded by MMFFGEPD_02140 or MMFFGEPD_03986.
- L-methionine-R-sulfoxide + Reduced thioredoxin => H2O + L-Methionine + Oxidized thioredoxin in the cytosol. L-methionine-R-sulfoxide reductase (EC 1.8.4.14), encoded by MMFFGEPD_02140 or MMFFGEPD_03986 or (MMFFGEPD_02140 and MMFFGEPD_03986).

Genes: MMFFGEPD_02496, MMFFGEPD_02729, MMFFGEPD_05327, MMFFGEPD_03200, MMFFGEPD_01326, MMFFGEPD_03987, MMFFGEPD_05325, MMFFGEPD_00113, MMFFGEPD_02224, MMFFGEPD_05326, MMFFGEPD_00336, MMFFGEPD_00465, MMFFGEPD_03387, MMFFGEPD_03201, MMFFGEPD_04075, MMFFGEPD_05493, MMFFGEPD_00118, MMFFGEPD_00375, MMFFGEPD_02140, MMFFGEPD_03986, MMFFGEPD_01386, MMFFGEPD_01328, MMFFGEPD_05525, MMFFGEPD_00114

Subsystem: Methionine Metabolism